# Carbapenem biosynthesis - Bacillus sp. SB49
KEGG pathway basb00332
Organism: Bacillus sp. SB49 (Prokaryotes > Bacteria > Bacilli > Bacillus)
Projected from a reference pathway through KEGG orthologs, so not all of it need apply to this organism.
Class: Metabolism > Biosynthesis of other secondary metabolites

Reactions:
L-Glutamate => L-Glutamyl 5-phosphate. ATP + L-Glutamate <=> ADP + L-Glutamyl 5-phosphate (R00239, EC 2.7.2.11). Catalysed by glutamate 5-kinase: proB (M662_04095).
L-Glutamyl 5-phosphate => L-Glutamate 5-semialdehyde. L-Glutamate 5-semialdehyde + Orthophosphate + NADP+ <=> L-Glutamyl 5-phosphate + NADPH + H+ (R03313, EC 1.2.1.41). Catalysed by glutamate-5-semialdehyde dehydrogenase: M662_04100.
